# Pentose phosphate pathway - Bifidobacterium longum subsp. longum GT15
KEGG pathway blz00030
Organism: Bifidobacterium longum subsp. longum GT15 (Prokaryotes > Bacteria > Actinomycetota > Bifidobacterium)
Genes are placed on KEGG's reference pathway by orthology. The organism may not use every step.
Only part of this genome's gene assignments is listed here.
Class: Metabolism > Carbohydrate metabolism

[Pentose phosphate pathway (Pentose phosphate cycle) (module M00004, complete in this genome)]
1. beta-D-Glucose 6-phosphate => D-Glucono-1,5-lactone 6-phosphate. beta-D-Glucose 6-phosphate + NADP+ <=> D-Glucono-1,5-lactone 6-phosphate + NADPH + H+ (R02736, EC 1.1.1.363, 1.1.1.49). Catalysed by glucose-6-phosphate 1-dehydrogenase: BLGT_01245. Alternatively: beta-D-Glucose 6-phosphate + NAD+ <=> D-Glucono-1,5-lactone 6-phosphate + NADH + H+ (R10907, EC 1.1.1.363). Catalysed by glucose-6-phosphate 1-dehydrogenase: BLGT_01245.
2. D-Glucono-1,5-lactone 6-phosphate => 6-Phospho-D-gluconate. D-Glucono-1,5-lactone 6-phosphate + H2O <=> 6-Phospho-D-gluconate (R02035, EC 3.1.1.31). Catalysed by 6-phosphogluconolactonase: BLGT_01235.
3. 6-Phospho-D-gluconate => D-Ribulose 5-phosphate. 6-Phospho-D-gluconate + NADP+ <=> D-Ribulose 5-phosphate + CO2 + NADPH + H+ (R01528, EC 1.1.1.44). Catalysed by 6-phosphogluconate dehydrogenase: BLGT_01230. Alternatively: 6-Phospho-D-gluconate + NAD+ <=> D-Ribulose 5-phosphate + CO2 + NADH + H+ (R10221, EC 1.1.1.343). Catalysed by 6-phosphogluconate dehydrogenase: BLGT_01230.
4. D-Ribulose 5-phosphate <=> D-Xylulose 5-phosphate (R01529, EC 5.1.3.1). Catalysed by ribulose-phosphate 3-epimerase: BLGT_05360.
5. From the product of step 3: D-Ribulose 5-phosphate <=> D-Ribose 5-phosphate. D-Ribose 5-phosphate <=> D-Ribulose 5-phosphate (R01056, EC 5.3.1.6). Catalysed by ribose 5-phosphate isomerase A: BLGT_08755.
6. D-Ribose 5-phosphate + D-Xylulose 5-phosphate <=> Sedoheptulose 7-phosphate + D-Glyceraldehyde 3-phosphate. Sedoheptulose 7-phosphate + D-Glyceraldehyde 3-phosphate <=> D-Ribose 5-phosphate + D-Xylulose 5-phosphate (R01641, EC 2.2.1.1). Catalysed by transketolase: BLGT_05570.
7. Sedoheptulose 7-phosphate + D-Glyceraldehyde 3-phosphate <=> D-Erythrose 4-phosphate + D-Fructose 6-phosphate (R08575, EC 2.2.1.2). Catalysed by transaldolase: BLGT_05575.
8. D-Erythrose 4-phosphate + D-Xylulose 5-phosphate <=> D-Fructose 6-phosphate + D-Glyceraldehyde 3-phosphate. D-Fructose 6-phosphate + D-Glyceraldehyde 3-phosphate <=> D-Erythrose 4-phosphate + D-Xylulose 5-phosphate (R01067, EC 2.2.1.1). Catalysed by transketolase: BLGT_05570.
9. D-Fructose 6-phosphate <=> alpha-D-Glucose 6-phosphate. alpha-D-Glucose 6-phosphate <=> D-Fructose 6-phosphate (R13199, EC 5.3.1.9). Catalysed by glucose-6-phosphate isomerase: BLGT_02180.
10. alpha-D-Glucose 6-phosphate <=> beta-D-Glucose 6-phosphate (R02739, EC 5.3.1.9). Catalysed by glucose-6-phosphate isomerase: BLGT_02180.

[Further reactions]
- D-Fructose 1,6-bisphosphate <=> D-Glyceraldehyde 3-phosphate. D-Fructose 1,6-bisphosphate <=> Glycerone phosphate + D-Glyceraldehyde 3-phosphate (R01068, EC 4.1.2.13). Catalysed by fructose-bisphosphate aldolase, class II: BLGT_00730.
- D-Ribose 5-phosphate <=> 5-Phospho-alpha-D-ribose 1-diphosphate. ATP + D-Ribose 5-phosphate <=> AMP + 5-Phospho-alpha-D-ribose 1-diphosphate (R01049, EC 2.7.6.1). Catalysed by ribose-phosphate pyrophosphokinase: BLGT_01365, BLGT_04150.
- D-Xylulose 5-phosphate => D-Glyceraldehyde 3-phosphate. D-Xylulose 5-phosphate + Orthophosphate <=> Acetyl phosphate + D-Glyceraldehyde 3-phosphate + H2O (R01621, EC 4.1.2.9). Catalysed by xylulose-5-phosphate/fructose-6-phosphate phosphoketolase: BLGT_04220.
- alpha-D-Glucose 6-phosphate <=> beta-D-Fructose 6-phosphate (R02740, EC 5.3.1.9). Catalysed by glucose-6-phosphate isomerase: BLGT_02180.
- D-Gluconic acid => 6-Phospho-D-gluconate. ATP + D-Gluconic acid <=> ADP + 6-Phospho-D-gluconate (R01737, EC 2.7.1.12). Catalysed by gluconokinase: BLGT_00405.
- D-Ribose <=> D-Ribose 5-phosphate. ATP + D-Ribose <=> ADP + D-Ribose 5-phosphate (R01051, EC 2.7.1.15). Catalysed by ribokinase: BLGT_06270, BLGT_07925, BLGT_07975.
- alpha-D-Ribose 1-phosphate <=> D-Ribose 5-phosphate (R01057, EC 5.4.2.2). Catalysed by phosphoglucomutase: BLGT_08725.
- Deoxyribose <=> 2-Deoxy-D-ribose 5-phosphate. 2-Deoxy-D-ribose 5-phosphate + ADP <=> Deoxyribose + ATP (R02750, EC 2.7.1.15). Catalysed by ribokinase: BLGT_06270, BLGT_07925, BLGT_07975.

[Modules complete in this genome]
- Pentose phosphate pathway (Pentose phosphate cycle) (M00004)
- PRPP biosynthesis, ribose-5P => PRPP (M00005)
- Pentose phosphate pathway, oxidative phase, glucose-6P => ribulose-5P (M00006)
- Pentose phosphate pathway, non-oxidative phase, fructose-6P => ribose-5P (M00007)
